KBase model GCF_000191145.1: Nicotinate and nicotinamide metabolism
Organism: Acinetobacter pittii PHEA-2
16 reactions and 15 genes.
The model file names no subsystems; reactions are grouped by the subsystem or pathway that their identifiers have in BiGG, VMH, KEGG or MetaCyc, so a group may be only a fragment of its pathway.

1. Nicotinamide ribonucleotide phosphohydrolase (rxn01670_c0), EC 3.1.3.5
   H2O + Nicotinamide ribonucleotide => Phosphate + N-Ribosylnicotinamide  (cytosol)
   Genes: BDGL_001126
   KEGG R02323

2. N-Ribosylnicotinamide:orthophosphate ribosyltransferase (rxn01646_c0), EC 2.4.2.1
   Phosphate + N-Ribosylnicotinamide <=> H+ + Nicotinamide + Ribose 1-phosphate  (cytosol)
   Genes: ybbK
   KEGG R02294

3. nicotinamide-D-ribonucleotide:diphosphate phospho-alpha-D-ribosyltransferase (rxn00941_c0), EC 2.4.2.12
   PPi + Nicotinamide ribonucleotide <=> PRPP + Nicotinamide  (cytosol)
   Genes: BDGL_001241
   KEGG R01271

4. Nicotinate-nucleotide:pyrophosphate phosphoribosyltransferase (carboxylating) (rxn02402_c0), EC 2.4.2.19
   H+ + PRPP + Quinolinate => CO2 + PPi + Nicotinate ribonucleotide  (cytosol)
   Genes: nadC
   KEGG R03348

5. Nicotinate D-ribonucleotide phosphohydrolase (rxn02400_c0), EC 3.1.3.5
   H2O + Nicotinate ribonucleotide => Phosphate + Nicotinate D-ribonucleoside  (cytosol)
   Genes: BDGL_001126
   KEGG R03346

6. Nicotinate D-ribonucleoside:orthophosphate ribosyltransferase (rxn01647_c0), EC 2.4.2.1
   Phosphate + Nicotinate D-ribonucleoside <=> H+ + Niacin + Ribose 1-phosphate  (cytosol)
   Genes: ybbK
   KEGG R02295

7. Nicotinate D-ribonucleotide:diphosphate phosphoribosyltransferase (rxn01265_c0), EC 2.4.2.11
   PPi + Nicotinate ribonucleotide <=> PRPP + Niacin  (cytosol)
   Genes: pncB
   KEGG R01724

8. ATP:nicotinamide-nucleotide adenylyltransferase (rxn02155_c0), EC 2.7.7.1, 2.7.7.18
   ATP + Nicotinate ribonucleotide => PPi + Deamido-NAD  (cytosol)
   KEGG R03005

9. Deamido-NAD+:L-glutamine amido-ligase (AMP-forming) (rxn00190_c0), EC 6.3.5.1
   H2O + ATP + L-Glutamine + Deamido-NAD => NAD + PPi + AMP + L-Glutamate + 2 H+  (cytosol)
   Genes: nadE2
   KEGG R00257

10. deamido-NAD+:ammonia ligase (AMP-forming) (rxn00138_c0), EC 6.3.1.5, 6.3.5.1
   ATP + NH3 + Deamido-NAD => NAD + PPi + AMP + 2 H+  (cytosol)
   Genes: nadE2
   KEGG R00189

11. Nicotinamide amidohydrolase (rxn00938_c0), EC 3.5.1.19, 3.5.1.4
   H2O + Nicotinamide => NH3 + Niacin  (cytosol)
   Genes: pncA
   KEGG R01268

12. ATP:nicotinamide-nucleotide adenylyltransferase (rxn00105_c0), EC 2.7.7.1, 2.7.7.18
   ATP + Nicotinamide ribonucleotide <=> NAD + PPi  (cytosol)
   Genes: BDGL_002015
   KEGG R00137

13. NADPH:NAD+ oxidoreductase (B-specific) (rxn00083_c0), EC 1.6.1.1, 1.6.1.2, 1.6.1.3
   NAD + NADPH <=> NADH + NADP  (cytosol)
   Genes: sthA or (pntA2 and pntA1) or pntB
   KEGG R00112

14. ATP:NAD+ 2'-phosphotransferase (rxn00077_c0), EC 2.7.1.23
   ATP + NAD <=> NADP + ADP + H+  (cytosol)
   Genes: ppnK
   KEGG R00104

15. L-aspartate:oxygen oxidoreductase (rxn00338_c0), EC 1.4.3.16
   O2 + L-Aspartate => H2O2 + H+ + Iminoaspartate  (cytosol)
   Genes: nadB
   KEGG R00481

16. glycerone phosphate:iminosuccinate alkyltransferase (cyclizing) (rxn02988_c0), EC 2.5.1.72
   Glycerone-phosphate + Iminoaspartate => 2 H2O + Phosphate + Quinolinate  (cytosol)
   Genes: nadA
   KEGG R04292

Genes: nadA, BDGL_001126, nadE2, nadC, BDGL_001241, pncA, ybbK, BDGL_002015, sthA, pntA2, pntA1, pntB, pncB, ppnK, nadB